A KEGG organism pathway
Organism: Piscinibacter gummiphilus (Prokaryotes > Bacteria > Betaproteobacteria > Piscinibacter)
Derived from the reference map by orthology, which does not show that the pathway is active here.

Reaction sequence 1:
(1) Pyruvate => (S)-2-Acetolactate. (S)-2-Acetolactate + CO2 <=> 2 Pyruvate (R00226, EC 2.2.1.6). Catalysed by acetolactate synthase I/II/III large subunit: A4W93_10760, A4W93_15595; acetolactate synthase I/III small subunit: A4W93_10765.
(2) (S)-2-Acetolactate <=> 3-Hydroxy-3-methyl-2-oxobutanoic acid (R05071, EC 1.1.1.86). Catalysed by ketol-acid reductoisomerase: A4W93_10770.
(3) 3-Hydroxy-3-methyl-2-oxobutanoic acid => (R)-2,3-Dihydroxy-3-methylbutanoate. (R)-2,3-Dihydroxy-3-methylbutanoate + NADP+ <=> 3-Hydroxy-3-methyl-2-oxobutanoic acid + NADPH + H+ (R04440, EC 1.1.1.86). Catalysed by ketol-acid reductoisomerase: A4W93_10770.
Alternative to steps 2-3: (S)-2-Acetolactate => (R)-2,3-Dihydroxy-3-methylbutanoate. (R)-2,3-Dihydroxy-3-methylbutanoate + NADP+ <=> (S)-2-Acetolactate + NADPH + H+ (R04439, EC 1.1.1.86). Catalysed by ketol-acid reductoisomerase: A4W93_10770.
(4) (R)-2,3-Dihydroxy-3-methylbutanoate => 3-Methyl-2-oxobutanoic acid. (R)-2,3-Dihydroxy-3-methylbutanoate <=> 3-Methyl-2-oxobutanoic acid + H2O (R04441, EC 4.2.1.9). Catalysed by dihydroxy-acid dehydratase: A4W93_12335, A4W93_15665.
(5) 3-Methyl-2-oxobutanoic acid <=> L-Valine. L-Valine + 2-Oxoglutarate <=> 3-Methyl-2-oxobutanoic acid + L-Glutamate (R01214, EC 2.6.1.42). Catalysed by branched-chain amino acid aminotransferase: A4W93_28260.
(6) New starting compound: 2-Oxobutanoate => (S)-2-Aceto-2-hydroxybutanoate. Pyruvate + 2-Oxobutanoate <=> (S)-2-Aceto-2-hydroxybutanoate + CO2 (R08648, EC 2.2.1.6). Catalysed by acetolactate synthase I/II/III large subunit: A4W93_10760, A4W93_15595; acetolactate synthase I/III small subunit: A4W93_10765.
(7) (S)-2-Aceto-2-hydroxybutanoate <=> (R)-3-Hydroxy-3-methyl-2-oxopentanoate (R05069, EC 1.1.1.86). Catalysed by ketol-acid reductoisomerase: A4W93_10770.
(8) (R)-3-Hydroxy-3-methyl-2-oxopentanoate => (R)-2,3-Dihydroxy-3-methylpentanoate. (R)-2,3-Dihydroxy-3-methylpentanoate + NADP+ <=> (R)-3-Hydroxy-3-methyl-2-oxopentanoate + NADPH + H+ (R05068, EC 1.1.1.86). Catalysed by ketol-acid reductoisomerase: A4W93_10770.
(9) (R)-2,3-Dihydroxy-3-methylpentanoate => (S)-3-Methyl-2-oxopentanoic acid. (R)-2,3-Dihydroxy-3-methylpentanoate <=> (S)-3-Methyl-2-oxopentanoic acid + H2O (R05070, EC 4.2.1.9). Catalysed by dihydroxy-acid dehydratase: A4W93_12335, A4W93_15665.
(10) (S)-3-Methyl-2-oxopentanoic acid <=> L-Isoleucine. L-Isoleucine + 2-Oxoglutarate <=> (S)-3-Methyl-2-oxopentanoic acid + L-Glutamate (R02199, EC 2.6.1.42). Catalysed by branched-chain amino acid aminotransferase: A4W93_28260.

Reaction sequence 2:
(1) L-Aspartate => 4-Phospho-L-aspartate. ATP + L-Aspartate <=> ADP + 4-Phospho-L-aspartate (R00480, EC 2.7.2.4). Catalysed by aspartate kinase: A4W93_14290.
(2) 4-Phospho-L-aspartate => L-Aspartate 4-semialdehyde. L-Aspartate 4-semialdehyde + Orthophosphate + NADP+ <=> 4-Phospho-L-aspartate + NADPH + H+ (R02291, EC 1.2.1.11). Catalysed by aspartate-semialdehyde dehydrogenase: A4W93_11645.
(3) L-Aspartate 4-semialdehyde => (2S,4S)-4-Hydroxy-2,3,4,5-tetrahydrodipicolinate. L-Aspartate 4-semialdehyde + Pyruvate <=> (2S,4S)-4-Hydroxy-2,3,4,5-tetrahydrodipicolinate + H2O (R10147, EC 4.3.3.7). Catalysed by 4-hydroxy-tetrahydrodipicolinate synthase: A4W93_02235, A4W93_12175.
(4) (2S,4S)-4-Hydroxy-2,3,4,5-tetrahydrodipicolinate => 2,3,4,5-Tetrahydrodipicolinate. 2,3,4,5-Tetrahydrodipicolinate + NAD+ + H2O <=> (2S,4S)-4-Hydroxy-2,3,4,5-tetrahydrodipicolinate + NADH + H+ (R04198, EC 1.17.1.8). Catalysed by 4-hydroxy-tetrahydrodipicolinate reductase: A4W93_26630. Alternatively: 2,3,4,5-Tetrahydrodipicolinate + NADP+ + H2O <=> (2S,4S)-4-Hydroxy-2,3,4,5-tetrahydrodipicolinate + NADPH + H+ (R04199, EC 1.17.1.8). Catalysed by 4-hydroxy-tetrahydrodipicolinate reductase: A4W93_26630.
(5) 2,3,4,5-Tetrahydrodipicolinate => N-Succinyl-2-L-amino-6-oxoheptanedioate. Succinyl-CoA + 2,3,4,5-Tetrahydrodipicolinate + H2O <=> CoA + N-Succinyl-2-L-amino-6-oxoheptanedioate (R04365, EC 2.3.1.117). Catalysed by 2,3,4,5-tetrahydropyridine-2,6-dicarboxylate N-succinyltransferase: A4W93_10060.
(6) N-Succinyl-2-L-amino-6-oxoheptanedioate => N-Succinyl-LL-2,6-diaminoheptanedioate. N-Succinyl-LL-2,6-diaminoheptanedioate + 2-Oxoglutarate <=> N-Succinyl-2-L-amino-6-oxoheptanedioate + L-Glutamate (R04475, EC 2.6.1.17). Catalysed by acetylornithine/N-succinyldiaminopimelate aminotransferase: argD (A4W93_16895), A4W93_18245; N-succinyldiaminopimelate aminotransferase: A4W93_10065.
(7) N-Succinyl-LL-2,6-diaminoheptanedioate => LL-2,6-Diaminoheptanedioate. N-Succinyl-LL-2,6-diaminoheptanedioate + H2O <=> Succinate + LL-2,6-Diaminoheptanedioate (R02734, EC 3.5.1.18). Catalysed by succinyl-diaminopimelate desuccinylase: A4W93_03915, A4W93_10050, A4W93_21995.
(8) LL-2,6-Diaminoheptanedioate <=> meso-2,6-Diaminoheptanedioate (R02735, EC 5.1.1.7). Catalysed by diaminopimelate epimerase: A4W93_03110.
(9) meso-2,6-Diaminoheptanedioate => L-Lysine. meso-2,6-Diaminoheptanedioate <=> L-Lysine + CO2 (R00451, EC 4.1.1.20). Catalysed by diaminopimelate decarboxylase: A4W93_05705.

Reaction sequence 3:
(1) Phosphoenolpyruvate + D-Erythrose 4-phosphate => 2-Dehydro-3-deoxy-D-arabino-heptonate 7-phosphate. Phosphoenolpyruvate + D-Erythrose 4-phosphate + H2O <=> 2-Dehydro-3-deoxy-D-arabino-heptonate 7-phosphate + Orthophosphate (R01826, EC 2.5.1.54). Catalysed by 3-deoxy-7-phosphoheptulonate synthase: A4W93_07045, A4W93_28020.
(2) 2-Dehydro-3-deoxy-D-arabino-heptonate 7-phosphate => 3-Dehydroquinate. 2-Dehydro-3-deoxy-D-arabino-heptonate 7-phosphate <=> 3-Dehydroquinate + Orthophosphate (R03083, EC 4.2.3.4). Catalysed by 3-dehydroquinate synthase: A4W93_05760.
(3) 3-Dehydroquinate => 3-Dehydroshikimate. 3-Dehydroquinate <=> 3-Dehydroshikimate + H2O (R03084, EC 4.2.1.10). Catalysed by 3-dehydroquinate dehydratase II: A4W93_08715, A4W93_11750, A4W93_24055.
(4) 3-Dehydroshikimate => Shikimate. Shikimate + NADP+ <=> 3-Dehydroshikimate + NADPH + H+ (R02413, EC 1.1.1.25). Catalysed by shikimate dehydrogenase: A4W93_00580, aroE (A4W93_24035).
(5) Shikimate => Shikimate 3-phosphate. ATP + Shikimate <=> ADP + Shikimate 3-phosphate (R02412, EC 2.7.1.71). Catalysed by shikimate kinase: A4W93_05755.
(6) Shikimate 3-phosphate => 5-O-(1-Carboxyvinyl)-3-phosphoshikimate. Phosphoenolpyruvate + Shikimate 3-phosphate <=> Orthophosphate + 5-O-(1-Carboxyvinyl)-3-phosphoshikimate (R03460, EC 2.5.1.19). Catalysed by 3-phosphoshikimate 1-carboxyvinyltransferase: A4W93_08185.
(7) 5-O-(1-Carboxyvinyl)-3-phosphoshikimate => Chorismate. 5-O-(1-Carboxyvinyl)-3-phosphoshikimate <=> Chorismate + Orthophosphate (R01714, EC 4.2.3.5). Catalysed by chorismate synthase: A4W93_09580.

Reaction sequence 4 (genes listed for only part of it):
(1) 5-Phospho-alpha-D-ribose 1-diphosphate => 1-(5-Phospho-D-ribosyl)-ATP. 1-(5-Phospho-D-ribosyl)-ATP + Diphosphate <=> ATP + 5-Phospho-alpha-D-ribose 1-diphosphate (R01071, EC 2.4.2.17). Catalysed by ATP phosphoribosyltransferase: hisG (A4W93_04870); ATP phosphoribosyltransferase regulatory subunit: hisZ (A4W93_12935).
(2) 1-(5-Phospho-D-ribosyl)-ATP => Phosphoribosyl-AMP. 1-(5-Phospho-D-ribosyl)-ATP + H2O <=> Phosphoribosyl-AMP + Diphosphate (R04035, EC 3.6.1.31). Catalysed by phosphoribosyl-ATP pyrophosphohydrolase: A4W93_21885.
(3) Phosphoribosyl-AMP => 5-(5-Phospho-D-ribosylaminoformimino)-1-(5-phosphoribosyl)-imidazole-4-carboxamide. Phosphoribosyl-AMP + H2O <=> 5-(5-Phospho-D-ribosylaminoformimino)-1-(5-phosphoribosyl)-imidazole-4-carboxamide (R04037, EC 3.5.4.19). Catalysed by phosphoribosyl-AMP cyclohydrolase: hisI (A4W93_21890).
(4) 5-(5-Phospho-D-ribosylaminoformimino)-1-(5-phosphoribosyl)-imidazole-4-carboxamide <=> N-(5'-Phospho-D-1'-ribulosylformimino)-5-amino-1-(5''-phospho-D-ribosyl)-4-imidazolecarboxamide (R04640, EC 5.3.1.16). Catalysed by phosphoribosylformimino-5-aminoimidazole carboxamide ribotide isomerase: A4W93_04895.
(5) N-(5'-Phospho-D-1'-ribulosylformimino)-5-amino-1-(5''-phospho-D-ribosyl)-4-imidazolecarboxamide => D-erythro-1-(Imidazol-4-yl)glycerol 3-phosphate. N-(5'-Phospho-D-1'-ribulosylformimino)-5-amino-1-(5''-phospho-D-ribosyl)-4-imidazolecarboxamide + L-Glutamine <=> D-erythro-1-(Imidazol-4-yl)glycerol 3-phosphate + 1-(5'-Phosphoribosyl)-5-amino-4-imidazolecarboxamide + L-Glutamate (R04558, EC 4.3.2.10). Catalysed by imidazole glycerol-phosphate synthase subunit HisF: A4W93_04900; imidazole glycerol-phosphate synthase subunit HisH: hisH (A4W93_04890).
(6) D-erythro-1-(Imidazol-4-yl)glycerol 3-phosphate => 3-(Imidazol-4-yl)-2-oxopropyl phosphate. D-erythro-1-(Imidazol-4-yl)glycerol 3-phosphate <=> 3-(Imidazol-4-yl)-2-oxopropyl phosphate + H2O (R03457, EC 4.2.1.19). Catalysed by imidazoleglycerol-phosphate dehydratase: A4W93_04885.
(7) 3-(Imidazol-4-yl)-2-oxopropyl phosphate => L-Histidinol phosphate. L-Histidinol phosphate + 2-Oxoglutarate <=> 3-(Imidazol-4-yl)-2-oxopropyl phosphate + L-Glutamate (R03243, EC 2.6.1.9). Catalysed by histidinol-phosphate aminotransferase: A4W93_04880, A4W93_09280.
(8) L-Histidinol phosphate => L-Histidinol. Reaction R03013. No gene is listed for this step.
(9) L-Histidinol => L-Histidinal. L-Histidinol + NAD+ <=> L-Histidinal + NADH + H+ (R03012, EC 1.1.1.23). Catalysed by histidinol dehydrogenase: A4W93_04875.
(10) L-Histidinal => L-Histidine. L-Histidinal + H2O + NAD+ <=> L-Histidine + NADH + H+ (R01163, EC 1.1.1.23). Catalysed by histidinol dehydrogenase: A4W93_04875.

Reaction sequence 5:
(1) Chorismate => Anthranilate. Chorismate + Ammonia <=> Anthranilate + Pyruvate + H2O (R00985, EC 4.1.3.27). Catalysed by anthranilate synthase component I: A4W93_02470; anthranilate synthase component II: A4W93_02475. Alternatively: Chorismate + L-Glutamine <=> Anthranilate + Pyruvate + L-Glutamate (R00986, EC 4.1.3.27). Catalysed by anthranilate synthase component I: A4W93_02470; anthranilate synthase component II: A4W93_02475.
(2) Anthranilate => N-(5-Phospho-D-ribosyl)anthranilate. N-(5-Phospho-D-ribosyl)anthranilate + Diphosphate <=> Anthranilate + 5-Phospho-alpha-D-ribose 1-diphosphate (R01073, EC 2.4.2.18). Catalysed by anthranilate phosphoribosyltransferase: trpD (A4W93_02480).
(3) N-(5-Phospho-D-ribosyl)anthranilate <=> 1-(2-Carboxyphenylamino)-1-deoxy-D-ribulose 5-phosphate (R03509, EC 5.3.1.24). Catalysed by phosphoribosylanthranilate isomerase: A4W93_11660.
(4) 1-(2-Carboxyphenylamino)-1-deoxy-D-ribulose 5-phosphate => Indoleglycerol phosphate. 1-(2-Carboxyphenylamino)-1-deoxy-D-ribulose 5-phosphate <=> Indoleglycerol phosphate + CO2 + H2O (R03508, EC 4.1.1.48). Catalysed by indole-3-glycerol phosphate synthase: trpC (A4W93_02485).
(5) Indoleglycerol phosphate => L-Tryptophan. L-Serine + Indoleglycerol phosphate <=> L-Tryptophan + D-Glyceraldehyde 3-phosphate + H2O (R02722, EC 4.2.1.20). Catalysed by tryptophan synthase alpha chain: A4W93_11670; tryptophan synthase beta chain: A4W93_11665.

Reaction sequence 6:
(1) Glycerone phosphate <=> D-Glyceraldehyde 3-phosphate. D-Glyceraldehyde 3-phosphate <=> Glycerone phosphate (R01015, EC 5.3.1.1). Catalysed by triosephosphate isomerase (TIM): A4W93_09435.
(2) D-Glyceraldehyde 3-phosphate <=> 3-Phospho-D-glyceroyl phosphate. D-Glyceraldehyde 3-phosphate + Orthophosphate + NAD+ <=> 3-Phospho-D-glyceroyl phosphate + NADH + H+ (R01061, EC 1.2.1.12). Catalysed by glyceraldehyde 3-phosphate dehydrogenase (phosphorylating): A4W93_26450.
(3) 3-Phospho-D-glyceroyl phosphate <=> 3-Phospho-D-glycerate. ATP + 3-Phospho-D-glycerate <=> ADP + 3-Phospho-D-glyceroyl phosphate (R01512, EC 2.7.2.3). Catalysed by phosphoglycerate kinase: A4W93_02835.
(4) 3-Phospho-D-glycerate <=> 2-Phospho-D-glycerate. 2-Phospho-D-glycerate <=> 3-Phospho-D-glycerate (R01518, EC 5.4.2.11). Catalysed by 2,3-bisphosphoglycerate-dependent phosphoglycerate mutase: gpmA (A4W93_23815); 2,3-bisphosphoglycerate-dependent phosphoglycerate mutase: A4W93_25705, A4W93_26380.
(5) 2-Phospho-D-glycerate <=> Phosphoenolpyruvate. 2-Phospho-D-glycerate <=> Phosphoenolpyruvate + H2O (R00658, EC 4.2.1.11). Catalysed by enolase 1/2/3: eno (A4W93_09005).
(6) Phosphoenolpyruvate => Pyruvate. ATP + Pyruvate <=> ADP + Phosphoenolpyruvate (R00200, EC 2.7.1.40). Catalysed by pyruvate kinase: A4W93_02840.

Reaction sequence 7:
(1) L-Aspartate => 4-Phospho-L-aspartate. Reaction R00480 (A4W93_14290), as in step 1 of reaction sequence 2.
(2) 4-Phospho-L-aspartate => L-Aspartate 4-semialdehyde. Reaction R02291 (A4W93_11645), as in step 2 of reaction sequence 2.
(3) L-Aspartate 4-semialdehyde => L-Homoserine. L-Homoserine + NAD+ <=> L-Aspartate 4-semialdehyde + NADH + H+ (R01773, EC 1.1.1.3). Catalysed by homoserine dehydrogenase: A4W93_15710. Alternatively: L-Homoserine + NADP+ <=> L-Aspartate 4-semialdehyde + NADPH + H+ (R01775, EC 1.1.1.3). Catalysed by homoserine dehydrogenase: A4W93_15710.
(4) L-Homoserine => O-Phospho-L-homoserine. ATP + L-Homoserine <=> ADP + O-Phospho-L-homoserine (R01771, EC 2.7.1.39). Catalysed by homoserine kinase type II: A4W93_20530.
(5) O-Phospho-L-homoserine => L-Threonine. O-Phospho-L-homoserine + H2O <=> L-Threonine + Orthophosphate (R01466, EC 4.2.3.1). Catalysed by threonine synthase: A4W93_15705.

Reaction sequence 8:
(1) L-Glutamate => N-Acetyl-L-glutamate. Acetyl-CoA + L-Glutamate <=> CoA + N-Acetyl-L-glutamate (R00259, EC 2.3.1.1). Catalysed by glutamate N-acetyltransferase / amino-acid N-acetyltransferase: argJ (A4W93_21785); amino-acid N-acetyltransferase: A4W93_13445.
(2) N-Acetyl-L-glutamate => N-Acetyl-L-glutamate 5-phosphate. ATP + N-Acetyl-L-glutamate <=> ADP + N-Acetyl-L-glutamate 5-phosphate (R02649, EC 2.7.2.8). Catalysed by acetylglutamate kinase: A4W93_21930.
(3) N-Acetyl-L-glutamate 5-phosphate => N-Acetyl-L-glutamate 5-semialdehyde. N-Acetyl-L-glutamate 5-semialdehyde + Orthophosphate + NADP+ <=> N-Acetyl-L-glutamate 5-phosphate + NADPH + H+ (R03443, EC 1.2.1.38). Catalysed by N-acetyl-gamma-glutamyl-phosphate reductase: A4W93_29000.
(4) N-Acetyl-L-glutamate 5-semialdehyde => N-Acetylornithine. N-Acetylornithine + 2-Oxoglutarate <=> N-Acetyl-L-glutamate 5-semialdehyde + L-Glutamate (R02283, EC 2.6.1.11). Catalysed by acetylornithine/N-succinyldiaminopimelate aminotransferase: argD, A4W93_18245.
(5) N-Acetylornithine => L-Ornithine. N-Acetylornithine + L-Glutamate <=> L-Ornithine + N-Acetyl-L-glutamate (R02282, EC 2.3.1.35). Catalysed by glutamate N-acetyltransferase / amino-acid N-acetyltransferase: argJ.

Reaction sequence 9 (genes listed for only part of it):
(1) D-Fructose 6-phosphate + D-Glyceraldehyde 3-phosphate <=> D-Erythrose 4-phosphate + D-Xylulose 5-phosphate (R01067, EC 2.2.1.1). Catalysed by transketolase: A4W93_26455.
(2) D-Erythrose 4-phosphate + D-Fructose 6-phosphate <=> Sedoheptulose 7-phosphate + D-Glyceraldehyde 3-phosphate. Sedoheptulose 7-phosphate + D-Glyceraldehyde 3-phosphate <=> D-Erythrose 4-phosphate + D-Fructose 6-phosphate (R08575, EC 2.2.1.2). Catalysed by transaldolase: A4W93_05855.
(3) Sedoheptulose 7-phosphate + D-Glyceraldehyde 3-phosphate <=> D-Ribose 5-phosphate + D-Xylulose 5-phosphate (R01641, EC 2.2.1.1). Catalysed by transketolase: A4W93_26455.
(4) D-Xylulose 5-phosphate <=> D-Ribulose 5-phosphate. D-Ribulose 5-phosphate <=> D-Xylulose 5-phosphate (R01529, EC 5.1.3.1). Catalysed by ribulose-phosphate 3-epimerase: A4W93_02425.
(5) D-Ribulose 5-phosphate <=> D-Ribose 5-phosphate. Reaction R01056. No gene is listed for this step.

Reaction sequence 10:
(1) 3-Phospho-D-glycerate <=> 3-Phosphonooxypyruvate. 3-Phospho-D-glycerate + NAD+ <=> 3-Phosphonooxypyruvate + NADH + H+ (R01513, EC 1.1.1.95). Catalysed by D-3-phosphoglycerate dehydrogenase / 2-oxoglutarate reductase: A4W93_00710, A4W93_03765, A4W93_09660.
(2) 3-Phosphonooxypyruvate <=> O-Phospho-L-serine. O-Phospho-L-serine + 2-Oxoglutarate <=> 3-Phosphonooxypyruvate + L-Glutamate (R04173, EC 2.6.1.52). Catalysed by phosphoserine aminotransferase: A4W93_08200.
(3) O-Phospho-L-serine => L-Serine. O-Phospho-L-serine + H2O <=> L-Serine + Orthophosphate (R00582, EC 3.1.3.3). Catalysed by phosphoserine phosphatase: A4W93_15525.

Reaction sequence 11:
(1) Chorismate <=> Prephenate (R01715, EC 5.4.99.5). Catalysed by chorismate mutase / prephenate dehydratase: A4W93_08195.
(2) Prephenate => Phenylpyruvate. Prephenate <=> Phenylpyruvate + H2O + CO2 (R01373, EC 4.2.1.51). Catalysed by chorismate mutase / prephenate dehydratase: A4W93_08195.
(3) Phenylpyruvate => L-Phenylalanine. L-Phenylalanine + 2-Oxoglutarate <=> Phenylpyruvate + L-Glutamate (R00694, EC 2.6.1.57, 2.6.1.9). Catalysed by histidinol-phosphate aminotransferase: A4W93_04880, A4W93_09280; aromatic-amino-acid transaminase: A4W93_09320, A4W93_28200.

Reaction sequence 12:
(1) Chorismate => Prephenate. Reaction R01715 (A4W93_08195), as in step 1 of reaction sequence 11.
(2) Prephenate => 3-(4-Hydroxyphenyl)pyruvate. Prephenate + NAD+ <=> 3-(4-Hydroxyphenyl)pyruvate + CO2 + NADH + H+ (R01728, EC 1.3.1.12). Catalysed by prephenate dehydrogenase: A4W93_08190.
(3) 3-(4-Hydroxyphenyl)pyruvate => L-Tyrosine. L-Tyrosine + 2-Oxoglutarate <=> 3-(4-Hydroxyphenyl)pyruvate + L-Glutamate (R00734, EC 2.6.1.57, 2.6.1.9). Catalysed by histidinol-phosphate aminotransferase: A4W93_04880, A4W93_09280; aromatic-amino-acid transaminase: A4W93_09320, A4W93_28200.

Reaction sequence 13:
(1) Oxaloacetate + Acetyl-CoA => Citrate. Citrate + CoA <=> Acetyl-CoA + H2O + Oxaloacetate (R00351, EC 2.3.3.1, 2.3.3.5). Catalysed by citrate synthase: A4W93_03365, gltA (A4W93_11620); 2-methylcitrate synthase: A4W93_22220.
(2) Citrate => Isocitrate. Citrate <=> cis-Aconitate + H2O (R01325, EC 4.2.1.3). Catalysed by aconitate hydratase A / 2-methylisocitrate dehydratase: acnA (A4W93_11490), A4W93_16990. Then: Isocitrate <=> cis-Aconitate + H2O (R01900, EC 4.2.1.3). Catalysed by aconitate hydratase A / 2-methylisocitrate dehydratase: acnA, A4W93_16990. Alternatively: Citrate <=> Isocitrate (R01324, EC 4.2.1.3). Catalysed by aconitate hydratase A / 2-methylisocitrate dehydratase: acnA, A4W93_16990.
(3) Isocitrate => 2-Oxoglutarate. Isocitrate + NADP+ <=> Oxalosuccinate + NADPH + H+ (R01899, EC 1.1.1.42). Catalysed by isocitrate dehydrogenase: A4W93_14140. Then: Oxalosuccinate <=> 2-Oxoglutarate + CO2 (R00268, EC 1.1.1.42). Catalysed by isocitrate dehydrogenase: A4W93_14140. Alternatively: Isocitrate + NADP+ <=> 2-Oxoglutarate + CO2 + NADPH + H+ (R00267, EC 1.1.1.42). Catalysed by isocitrate dehydrogenase: A4W93_14140.

Reaction sequence 14:
(1) L-Glutamate => L-Glutamyl 5-phosphate. ATP + L-Glutamate <=> ADP + L-Glutamyl 5-phosphate (R00239, EC 2.7.2.11). Catalysed by glutamate 5-kinase: A4W93_24435.
(2) L-Glutamyl 5-phosphate => L-Glutamate 5-semialdehyde. L-Glutamate 5-semialdehyde + Orthophosphate + NADP+ <=> L-Glutamyl 5-phosphate + NADPH + H+ (R03313, EC 1.2.1.41). Catalysed by glutamate-5-semialdehyde dehydrogenase: A4W93_27085.
(3) L-Glutamate 5-semialdehyde => (S)-1-Pyrroline-5-carboxylate. L-Glutamate 5-semialdehyde <=> (S)-1-Pyrroline-5-carboxylate + H2O (R03314). Non-enzymatic.
(4) (S)-1-Pyrroline-5-carboxylate => L-Proline. L-Proline + NADP+ <=> (S)-1-Pyrroline-5-carboxylate + NADPH + H+ (R01251, EC 1.5.1.2). Catalysed by pyrroline-5-carboxylate reductase: A4W93_07695, A4W93_28140.

Reaction sequence 15:
(1) Carbamoyl phosphate + L-Ornithine => L-Citrulline. Carbamoyl phosphate + L-Ornithine <=> Orthophosphate + L-Citrulline (R01398, EC 2.1.3.3). Catalysed by ornithine carbamoyltransferase: A4W93_10260, A4W93_18250.
(2) L-Citrulline + L-Aspartate => N-(L-Arginino)succinate. ATP + L-Citrulline + L-Aspartate <=> AMP + Diphosphate + N-(L-Arginino)succinate (R01954, EC 6.3.4.5). Catalysed by argininosuccinate synthase: A4W93_09185.
(3) N-(L-Arginino)succinate => L-Arginine + Fumarate. N-(L-Arginino)succinate <=> Fumarate + L-Arginine (R01086, EC 4.3.2.1). Catalysed by argininosuccinate lyase: A4W93_20235.

Reaction sequence 16 (genes listed for only part of it):
(1) L-Aspartate => 4-Phospho-L-aspartate. Reaction R00480 (A4W93_14290), as in step 1 of reaction sequence 2.
(2) 4-Phospho-L-aspartate => L-Aspartate 4-semialdehyde. Reaction R02291 (A4W93_11645), as in step 2 of reaction sequence 2.
(3) L-Aspartate 4-semialdehyde => L-Homoserine. Reaction R01773 (A4W93_15710), as in step 3 of reaction sequence 7. Alternatively: Reaction R01775 (A4W93_15710), as in step 3 of reaction sequence 7.
(4) L-Homoserine => O-Succinyl-L-homoserine. Succinyl-CoA + L-Homoserine <=> CoA + O-Succinyl-L-homoserine (R01777, EC 2.3.1.46). Catalysed by homoserine O-acetyltransferase/O-succinyltransferase: metX (A4W93_26910).
(5) O-Succinyl-L-homoserine => L-Cystathionine. Reaction R03260. No gene is listed for this step.
(6) From the product of step 3: L-Homoserine => O-Phospho-L-homoserine. Reaction R01771 (A4W93_20530), as in step 4 of reaction sequence 7.
(7) O-Phospho-L-homoserine => L-Cystathionine. Reaction R13363. No gene is listed for this step.
(8) L-Cystathionine => L-Homocysteine. L-Cystathionine + H2O <=> L-Homocysteine + Ammonia + Pyruvate (R01286, EC 4.4.1.13). Catalysed by cysteine-S-conjugate beta-lyase: A4W93_01720, A4W93_15180.
(9) L-Homocysteine => L-Methionine. 5-Methyltetrahydrofolate + L-Homocysteine <=> Tetrahydrofolate + L-Methionine (R00946, EC 2.1.1.13). Catalysed by 5-methyltetrahydrofolate--homocysteine methyltransferase: A4W93_27855. Alternatively: 5-Methyltetrahydropteroyltri-L-glutamate + L-Homocysteine <=> Tetrahydropteroyltri-L-glutamate + L-Methionine (R04405, EC 2.1.1.14). Catalysed by 5-methyltetrahydropteroyltriglutamate--homocysteine methyltransferase: A4W93_24875.

Reaction sequence 17 (genes listed for only part of it):
(1) Pyruvate => (R)-2-Methylmalate. Reaction R07399. No gene is listed for this step.
(2) (R)-2-Methylmalate => 2-Methylmaleate. (R)-2-Methylmalate <=> 2-Methylmaleate + H2O (R03896, EC 4.2.1.35). Catalysed by 3-isopropylmalate/(R)-2-methylmalate dehydratase large subunit: A4W93_11625, A4W93_22335; 3-isopropylmalate/(R)-2-methylmalate dehydratase small subunit: A4W93_11635, A4W93_22340.
(3) 2-Methylmaleate => D-erythro-3-Methylmalate. 2-Methylmaleate + H2O <=> D-erythro-3-Methylmalate (R03898, EC 4.2.1.35). Catalysed by 3-isopropylmalate/(R)-2-methylmalate dehydratase large subunit: A4W93_11625, A4W93_22335; 3-isopropylmalate/(R)-2-methylmalate dehydratase small subunit: A4W93_11635, A4W93_22340.
(4) D-erythro-3-Methylmalate => 2-Oxobutanoate. 2-Oxobutanoate + CO2 + NADH + H+ <=> D-erythro-3-Methylmalate + NAD+ (R00994, EC 1.1.1.85). Catalysed by 3-isopropylmalate dehydrogenase: A4W93_11640.

Further reactions:
L-Threonine => 2-Oxobutanoate. L-Threonine <=> 2-Oxobutanoate + Ammonia (R00996, EC 4.3.1.19). Catalysed by threonine dehydratase: A4W93_03745, A4W93_05665.
L-Methionine => S-Adenosyl-L-methionine. Orthophosphate + Diphosphate + S-Adenosyl-L-methionine <=> ATP + L-Methionine + H2O (R00177, EC 2.5.1.6). Catalysed by S-adenosylmethionine synthetase: A4W93_03095.
S-Adenosyl-L-homocysteine => S-Ribosyl-L-homocysteine. S-Adenosyl-L-homocysteine + H2O <=> S-Ribosyl-L-homocysteine + Adenine (R00194, EC 3.2.2.9). Catalysed by adenosylhomocysteine nucleosidase: A4W93_02935.
L-Arginine => L-Ornithine + Urea. L-Arginine + H2O <=> L-Ornithine + Urea (R00551, EC 3.5.3.1). Catalysed by arginase: A4W93_20690.
D-Fructose 1,6-bisphosphate <=> D-Glyceraldehyde 3-phosphate. D-Fructose 1,6-bisphosphate <=> Glycerone phosphate + D-Glyceraldehyde 3-phosphate (R01068, EC 4.1.2.13). Catalysed by fructose-bisphosphate aldolase, class II: A4W93_02855.
Prephenate => L-Arogenate. Oxaloacetate + L-Arogenate <=> L-Aspartate + Prephenate (R01731, EC 2.6.1.57). Catalysed by aromatic-amino-acid transaminase: A4W93_09320, A4W93_28200.
L-Arogenate => L-Phenylalanine. L-Arogenate <=> L-Phenylalanine + H2O + CO2 (R00691, EC 4.2.1.51). Catalysed by chorismate mutase / prephenate dehydratase: A4W93_08195.
L-Serine => O-Acetyl-L-serine. L-Serine + Acetyl-CoA <=> O-Acetyl-L-serine + CoA (R00586, EC 2.3.1.30). Catalysed by serine O-acetyltransferase: A4W93_09050, A4W93_15560, A4W93_15785.
D-Ribose 5-phosphate => 5-Phospho-alpha-D-ribose 1-diphosphate. ATP + D-Ribose 5-phosphate <=> AMP + 5-Phospho-alpha-D-ribose 1-diphosphate (R01049, EC 2.7.6.1). Catalysed by ribose-phosphate pyrophosphokinase: A4W93_04945.
3-Methyl-2-oxobutanoic acid => alpha-Isopropylmalate. alpha-Isopropylmalate + CoA <=> Acetyl-CoA + 3-Methyl-2-oxobutanoic acid + H2O (R01213, EC 2.3.3.13). Catalysed by 2-isopropylmalate synthase: A4W93_10780, A4W93_10785.
alpha-Isopropylmalate => (2R,3S)-3-Isopropylmalate. (2R,3S)-3-Isopropylmalate <=> alpha-Isopropylmalate (R10170, EC 4.2.1.33). Catalysed by 3-isopropylmalate/(R)-2-methylmalate dehydratase large subunit: A4W93_11625, A4W93_22335; 3-isopropylmalate/(R)-2-methylmalate dehydratase small subunit: A4W93_11635, A4W93_22340.
(2R,3S)-3-Isopropylmalate => 4-Methyl-2-oxopentanoate. (2R,3S)-3-Isopropylmalate + NAD+ <=> 4-Methyl-2-oxopentanoate + CO2 + NADH + H+ (R10052, EC 1.1.1.85). Catalysed by 3-isopropylmalate dehydrogenase: A4W93_11640.
L-Aspartate => L-Alanine. L-Aspartate <=> L-Alanine + CO2 (R00397, EC 4.1.1.12). Catalysed by aspartate 4-decarboxylase: A4W93_20110.
L-Aspartate => L-Asparagine. ATP + L-Aspartate + L-Glutamine + H2O <=> AMP + Diphosphate + L-Asparagine + L-Glutamate (R00578, EC 6.3.5.4). Catalysed by asparagine synthase (glutamine-hydrolysing): A4W93_26860.
L-Glutamate => L-Glutamine. ATP + L-Glutamate + Ammonia <=> ADP + Orthophosphate + L-Glutamine (R00253, EC 6.3.1.2). Catalysed by glutamine synthetase: A4W93_01645, A4W93_11130.
L-Glutamine => L-Glutamate. 2 L-Glutamate + NADP+ <=> L-Glutamine + 2-Oxoglutarate + NADPH + H+ (R00114, EC 1.4.1.13). Catalysed by glutamate synthase (NADPH) large chain: A4W93_05775; glutamate synthase (NADPH) small chain: gltD (A4W93_05780).
L-Threonine <=> Glycine. L-Threonine <=> Glycine + Acetaldehyde (R00751, EC 4.1.2.48). Catalysed by threonine aldolase: A4W93_12495.
Glycine <=> L-Serine. 5,10-Methylenetetrahydrofolate + Glycine + H2O <=> Tetrahydrofolate + L-Serine (R00945, EC 2.1.2.1). Catalysed by glycine hydroxymethyltransferase: glyA (A4W93_19770).
L-Serine => Pyruvate. L-Serine <=> Pyruvate + Ammonia (R00220, EC 4.3.1.19). Catalysed by threonine dehydratase: A4W93_03745, A4W93_05665.
L-Ornithine => L-Proline. L-Ornithine <=> L-Proline + Ammonia (R00671, EC 4.3.1.12). Catalysed by ornithine cyclodeaminase: A4W93_05310.
2-Oxoglutarate <=> L-Glutamate. L-Alanine + 2-Oxoglutarate <=> Pyruvate + L-Glutamate (R00258, EC 2.6.1.2). Catalysed by alanine-synthesizing transaminase: A4W93_15715.
(S)-1-Pyrroline-5-carboxylate => L-Proline. L-Proline + NAD+ <=> (S)-1-Pyrroline-5-carboxylate + NADH + H+ (R01248, EC 1.5.1.2). Catalysed by pyrroline-5-carboxylate reductase: A4W93_07695, A4W93_28140.
L-Phenylalanine => L-Tyrosine. Tetrahydrobiopterin + L-Phenylalanine + Oxygen <=> Dihydrobiopterin + L-Tyrosine + H2O (R01795, EC 1.14.16.1). Catalysed by phenylalanine-4-hydroxylase: A4W93_16960.
L-Histidinol => L-Histidine. L-Histidinol + 2 NAD+ + H2O <=> L-Histidine + 2 NADH + 2 H+ (R01158, EC 1.1.1.23). Catalysed by histidinol dehydrogenase: A4W93_04875.
L-Leucine <=> 4-Methyl-2-oxopentanoate. L-Leucine + 2-Oxoglutarate <=> 4-Methyl-2-oxopentanoate + L-Glutamate (R01090, EC 2.6.1.42). Catalysed by branched-chain amino acid aminotransferase: A4W93_28260.

Name of this pathway: Biosynthesis of amino acids - Piscinibacter gummiphilus
KEGG pathway rgu01230
Class: Pathway map

This map presents a modular architecture of the biosynthesis pathways of twenty amino acids, which may be viewed as consisting of the core part and its extensions. The core part is the KEGG module for conversion of three-carbon compounds from glyceraldehyde-3P to pyruvate, together with the pathways around serine and glycine. This KEGG module is the most conserved one in the KEGG MODULE database and is found in almost all the completely sequenced genomes. The extensions are the pathways containing the reaction modules RM001, RM033, RM032, and RM002 for biosynthesis of branched-chain amino acids (left) and basic amino acids (bottom), and the pathways for biosynthesis of histidine and aromatic amino acids (top right). It is interesting to note that the so-called essential amino acids that cannot be synthesized in human and other organisms generally appear in these extensions. Furthermore, the bottom extension of basic amino acids appears to be most divergent containing multiple pathways for lysine biosynthesis and multiple gene sets for arginine biosynthesis.

Modules complete in this genome:
Valine/isoleucine biosynthesis, pyruvate => valine / 2-oxobutanoate => isoleucine (M00019)
Serine biosynthesis, glycerate-3P => serine (M00020)
Cysteine biosynthesis, serine => cysteine (M00021)
Shikimate pathway, phosphoenolpyruvate + erythrose-4P => chorismate (M00022)
Tryptophan biosynthesis, chorismate => tryptophan (M00023)
Phenylalanine biosynthesis, chorismate => phenylpyruvate => phenylalanine (M00024)
Tyrosine biosynthesis, chorismate => HPP => tyrosine (M00025)
Histidine biosynthesis, PRPP => histidine (M00026)
Ornithine biosynthesis, glutamate => ornithine (M00028)
Citrate cycle, first carbon oxidation, oxaloacetate => 2-oxoglutarate (M00010)
Glycolysis, core module involving three-carbon compounds (M00002)
PRPP biosynthesis, ribose-5P => PRPP (M00005)
Pentose phosphate pathway, non-oxidative phase, fructose-6P => ribose-5P (M00007)
Proline biosynthesis, glutamate => proline (M00015)
Lysine biosynthesis, succinyl-DAP pathway, aspartate => lysine (M00016)
Threonine biosynthesis, aspartate => homoserine => threonine (M00018)
Isoleucine biosynthesis, threonine => 2-oxobutanoate => isoleucine (M00570)
Leucine biosynthesis, 2-oxoisovalerate => 2-oxoisocaproate (M00432)
Arginine biosynthesis, ornithine => arginine (M00844)
